Recon205_20150128 (opencobra/cobratoolbox): Keratan sulfate synthesis
Organism: Homo sapiens
59 reactions and 21 genes.

1. beta-N-acetylglucosaminylglycopeptide beta-1,4-galactosyltransferase, Golgi (G14T18g), EC 2.4.1.38
   2 UDP-D-galactose(2-) + Core 4 => 2 H+ + 2 UDP + keratan sulfate II biosynthesis, precursor 1  (Golgi apparatus)
   Genes: (B4GALT3) or (B4GALT2) or (B4GALT2) or (B4GALT1) or (B4GALT5)
   Evidence: PMID 10747980, 12512857, 1903938, 3094506, 3144273, 9405390, 9435216
   Note: Keratan sulfate II biosynthesis NCD

2. beta-galactoside alpha-2,3-sialyltransferase (S23T4g), EC 2.4.99.4
   CMP-N-acetyl-beta-neuraminate(2-) + keratan sulfate II biosynthesis, precursor 1 => H+ + keratan sulfate II boisynthesis, precursor 2 + CMP  (Golgi apparatus)
   Genes: (ST3GAL4) or (ST3GAL1) or (ST3GAL2) or (ST3GAL1)
   Evidence: PMID 10504389, 7901202, 8027041, 8288606, 8920913

3. N-acetyllactosaminide beta-1,3-N-acetylglucosaminyltransferase, Golgi apparatus (AG13T16g), EC 2.4.1.149
   UDP-N-acetyl-alpha-D-glucosamine(2-) + keratan sulfate II boisynthesis, precursor 2 => H+ + UDP + keratan sulfate II biosynthesis, precursor 3  (Golgi apparatus)
   Genes: (B3GNT4) or (B3GNT2) or (B4GAT1) or (QTGAL) or (B3GNT8) or (B3GNT7) or (B3GNT8) or (B3GNT2) or (B3GNT3)
   Evidence: PMID 10747980, 11042166, 12061784, 12512857, 15560372, 15620693, 9405606

4. beta-N-acetylglucosaminylglycopeptide beta-1,4-galactosyltransferase, Golgi (G14T19g), EC 2.4.1.38
   UDP-D-galactose(2-) + keratan sulfate II biosynthesis, precursor 3 => H+ + UDP + keratan sulfate II biosynthesis, precursor 4  (Golgi apparatus)
   Genes: (B4GALT5) or (B4GALT2) or (B4GALT3) or (B4GALT2) or (B4GALT1)
   Evidence: PMID 10747980, 12512857, 1903938, 3094506, 3144273, 9405390, 9435216
   Note: Keratan sulfate II biosynthesis NCD

5. N-acetyllactosaminide beta-1,3-N-acetylglucosaminyltransferase, Golgi apparatus (AG13T17g), EC 2.4.1.149
   UDP-N-acetyl-alpha-D-glucosamine(2-) + keratan sulfate II biosynthesis, precursor 4 => H+ + UDP + keratan sulfate II biosynthesis, precursor 5  (Golgi apparatus)
   Genes: (B3GNT2) or (B4GAT1) or (B3GNT2) or (B3GNT8) or (B3GNT7) or (B3GNT8) or (QTGAL) or (B3GNT4) or (B3GNT3)
   Evidence: PMID 10747980, 11042166, 12061784, 12512857, 15560372, 15620693, 9405606

6. galactose/N-acetylglucosamine 6-O-sulfotransferase, Golgi apparatus (S6T16g)
   keratan sulfate II biosynthesis, precursor 5 + (2R,3S,4R,5R)-5-(6-amino-9H-purin-9-yl)-4-hydroxy-2-({[(sulfonatooxy)phosphinato]oxy}methyl)oxolan-3-yl phosphate => H+ + keratan sulfate II biosynthesis, precursor 6 + adenosine 3',5'-bismonophosphate(4-)  (Golgi apparatus)
   Genes: (CHST5) or (CHST2) or (CHST5) or (CHST4) or (CHST6)
   Evidence: PMID 10330415, 10491328, 10913333, 11278593, 12403612, 12855678, 9722682

7. beta-N-acetylglucosaminylglycopeptide beta-1,4-galactosyltransferase, Golgi (G14T20g), EC 2.4.1.38
   UDP-D-galactose(2-) + keratan sulfate II biosynthesis, precursor 6 => H+ + UDP + keratan sulfate II biosynthesis, precursor 7  (Golgi apparatus)
   Genes: (B4GALT3) or (B4GALT1) or (B4GALT2) or (B4GALT2) or (B4GALT5)
   Evidence: PMID 10747980, 12512857, 1903938, 3094506, 3144273, 9405390, 9435216
   Note: Keratan sulfate II biosynthesis NCD

8. N-acetyllactosaminide beta-1,3-N-acetylglucosaminyltransferase, Golgi apparatus (AG13T18g), EC 2.4.1.149
   UDP-N-acetyl-alpha-D-glucosamine(2-) + keratan sulfate II biosynthesis, precursor 7 => H+ + UDP + keratan sulfate II biosynthesis, precursor 8  (Golgi apparatus)
   Genes: (B3GNT2) or (B4GAT1) or (B3GNT2) or (B3GNT8) or (B3GNT7) or (B3GNT8) or (QTGAL) or (B3GNT4) or (B3GNT3)
   Evidence: PMID 10747980, 11042166, 12061784, 12512857, 15560372, 15620693, 9405606

9. galactose/N-acetylglucosamine 6-O-sulfotransferase, Golgi apparatus (S6T17g)
   keratan sulfate II biosynthesis, precursor 8 + (2R,3S,4R,5R)-5-(6-amino-9H-purin-9-yl)-4-hydroxy-2-({[(sulfonatooxy)phosphinato]oxy}methyl)oxolan-3-yl phosphate => H+ + keratan sulfate II biosynthesis, precursor 9 + adenosine 3',5'-bismonophosphate(4-)  (Golgi apparatus)
   Genes: (CHST5) or (CHST2) or (CHST5) or (CHST4) or (CHST6)
   Evidence: PMID 10330415, 10491328, 10913333, 11278593, 12403612, 12855678, 9722682

10. beta-N-acetylglucosaminylglycopeptide beta-1,4-galactosyltransferase, Golgi (G14T21g), EC 2.4.1.38
   UDP-D-galactose(2-) + keratan sulfate II biosynthesis, precursor 9 => H+ + UDP + keratan sulfate II biosynthesis, precursor 10  (Golgi apparatus)
   Genes: (B4GALT3) or (B4GALT1) or (B4GALT2) or (B4GALT2) or (B4GALT5)
   Evidence: PMID 10747980, 12512857, 3094506, 3144273, 9405390, 9435216
   Note: Keratan sulfate II biosynthesis NCD

11. galactose/N-acetylglucosamine 6-O-sulfotransferase, Golgi apparatus (S6T18g)
   keratan sulfate II biosynthesis, precursor 10 + (2R,3S,4R,5R)-5-(6-amino-9H-purin-9-yl)-4-hydroxy-2-({[(sulfonatooxy)phosphinato]oxy}methyl)oxolan-3-yl phosphate => H+ + adenosine 3',5'-bismonophosphate(4-) + keratan sulfate II (core 4-linked)  (Golgi apparatus)
   Genes: (CHST1) or (CHST3)
   Evidence: PMID 12403612, 8991509, 9405439, 9714738

12. beta-galactoside alpha-2,3-sialyltransferase (core 2) (S23T2g), EC 2.4.99.4
   Core 2 + CMP-N-acetyl-beta-neuraminate(2-) => H+ + CMP + keratan sulfate II biosynthesis, precursor 1  (Golgi apparatus)
   Genes: (ST3GAL4) or (ST3GAL1) or (ST3GAL2) or (ST3GAL1)
   Evidence: PMID 10504389, 7901202, 8027041, 8288606, 8920913

13. beta-N-acetylglucosaminylglycopeptide beta-1,4-galactosyltransferase, Golgi (G14T2g), EC 2.4.1.38
   UDP-D-galactose(2-) + keratan sulfate II biosynthesis, precursor 1 => H+ + UDP + keratan sulfate II biosynthesis, precursor 2  (Golgi apparatus)
   Genes: (B4GALT3) or (B4GALT1) or (B4GALT2) or (B4GALT2) or (B4GALT5)
   Evidence: PMID 12512857, 1903938, 3094506, 3144273, 9405390, 9435216
   Note: Keratan sulfate II biosynthesis NCD

14. N-acetyllactosaminide beta-1,3-N-acetylglucosaminyltransferase, Golgi apparatus (AG13T1g), EC 2.4.1.149
   UDP-N-acetyl-alpha-D-glucosamine(2-) + keratan sulfate II biosynthesis, precursor 2 => H+ + UDP + keratan sulfate II biosynthesis, precursor 3  (Golgi apparatus)
   Genes: (B4GAT1) or (B3GNT2) or (B3GNT7) or (B3GNT8) or (B3GNT8) or (QTGAL) or (B3GNT3) or (B3GNT2) or (B3GNT4)
   Evidence: PMID 10747980, 11042166, 12061784, 12512857, 15560372, 15620693, 9405606

15. beta-N-acetylglucosaminylglycopeptide beta-1,4-galactosyltransferase, Golgi (G14T3g), EC 2.4.1.38
   UDP-D-galactose(2-) + keratan sulfate II biosynthesis, precursor 3 => H+ + UDP + keratan sulfate II biosynthesis, precursor 4  (Golgi apparatus)
   Genes: (B4GALT3) or (B4GALT1) or (B4GALT2) or (B4GALT2) or (B4GALT5)
   Evidence: PMID 12512857, 1903938, 3094506, 3144273, 9405390, 9435216
   Note: Keratan sulfate II biosynthesis NCD

16. N-acetyllactosaminide beta-1,3-N-acetylglucosaminyltransferase, Golgi apparatus (AG13T2g), EC 2.4.1.149
   UDP-N-acetyl-alpha-D-glucosamine(2-) + keratan sulfate II biosynthesis, precursor 4 => H+ + UDP + keratan sulfate II biosynthesis, precursor 5  (Golgi apparatus)
   Genes: (B3GNT4) or (B3GNT8) or (B4GAT1) or (QTGAL) or (B3GNT8) or (B3GNT7) or (B3GNT3) or (B3GNT2) or (B3GNT2)
   Evidence: PMID 10747980, 11042166, 12061784, 12512857, 15560372, 15620693, 9405606

17. galactose/N-acetylglucosamine 6-O-sulfotransferase, Golgi apparatus (S6T1g)
   keratan sulfate II biosynthesis, precursor 5 + (2R,3S,4R,5R)-5-(6-amino-9H-purin-9-yl)-4-hydroxy-2-({[(sulfonatooxy)phosphinato]oxy}methyl)oxolan-3-yl phosphate => H+ + keratan sulfate II biosynthesis, precursor 6 + adenosine 3',5'-bismonophosphate(4-)  (Golgi apparatus)
   Genes: (CHST5) or (CHST2) or (CHST5) or (CHST4) or (CHST6)
   Evidence: PMID 10330415, 10491328, 10913333, 11278593, 12403612, 12855678, 9722682

18. beta-N-acetylglucosaminylglycopeptide beta-1,4-galactosyltransferase, Golgi (G14T4g), EC 2.4.1.38
   UDP-D-galactose(2-) + keratan sulfate II biosynthesis, precursor 6 => H+ + UDP + keratan sulfate II biosynthesis, precursor 7  (Golgi apparatus)
   Genes: (B4GALT3) or (B4GALT1) or (B4GALT2) or (B4GALT2) or (B4GALT5)
   Evidence: PMID 12512857, 1903938, 3094506, 3144273, 9405390, 9435216
   Note: Keratan sulfate II biosynthesis NCD

19. N-acetyllactosaminide beta-1,3-N-acetylglucosaminyltransferase, Golgi apparatus (AG13T3g), EC 2.4.1.149
   UDP-N-acetyl-alpha-D-glucosamine(2-) + keratan sulfate II biosynthesis, precursor 7 => H+ + UDP + keratan sulfate II biosynthesis, precursor 8  (Golgi apparatus)
   Genes: (B3GNT3) or (B4GAT1) or (B3GNT8) or (B3GNT2) or (B3GNT4) or (B3GNT8) or (B3GNT2) or (B3GNT7) or (QTGAL)
   Evidence: PMID 10747980, 11042166, 12061784, 12512857, 15560372, 15620693, 9405606

20. galactose/N-acetylglucosamine 6-O-sulfotransferase, Golgi apparatus (S6T2g)
   keratan sulfate II biosynthesis, precursor 8 + (2R,3S,4R,5R)-5-(6-amino-9H-purin-9-yl)-4-hydroxy-2-({[(sulfonatooxy)phosphinato]oxy}methyl)oxolan-3-yl phosphate => H+ + keratan sulfate II biosynthesis, precursor 9 + adenosine 3',5'-bismonophosphate(4-)  (Golgi apparatus)
   Genes: (CHST5) or (CHST2) or (CHST5) or (CHST4) or (CHST6)
   Evidence: PMID 10330415, 10491328, 10913333, 11278593, 12403612, 12855678, 9722682

21. beta-N-acetylglucosaminylglycopeptide beta-1,4-galactosyltransferase, Golgi (G14T5g), EC 2.4.1.38
   UDP-D-galactose(2-) + keratan sulfate II biosynthesis, precursor 9 => H+ + UDP + keratan sulfate II biosynthesis, precursor 10  (Golgi apparatus)
   Genes: (B4GALT5) or (B4GALT1) or (B4GALT2) or (B4GALT2) or (B4GALT3)
   Evidence: PMID 12512857, 1903938, 3094506, 3144273, 9405390, 9435216
   Note: Keratan sulfate II biosynthesis NCD

22. galactose/N-acetylglucosamine 6-O-sulfotransferase, Golgi apparatus (S6T3g)
   keratan sulfate II biosynthesis, precursor 10 + (2R,3S,4R,5R)-5-(6-amino-9H-purin-9-yl)-4-hydroxy-2-({[(sulfonatooxy)phosphinato]oxy}methyl)oxolan-3-yl phosphate => H+ + adenosine 3',5'-bismonophosphate(4-) + keratan sulfate II (core 2-linked)  (Golgi apparatus)
   Genes: (CHST1) or (CHST3)
   Evidence: PMID 12403612, 8991509, 9405439, 9714738

23. beta-galactoside alpha-2,3-sialyltransferase (complex N-glycan) (S23T3g), EC 2.4.99.6
   CMP-N-acetyl-beta-neuraminate(2-) + {[galactosyl-(1,4)-N-Acetyl-glucosaminyl-(1,2)-mannosyl-(1,3)-],[N-acetyl-glucosaminyl-(1,2)-mannosyl-(1,6)-]mannosyl-(1,4)-N-acetyl-glucosaminyl-(1,4)-[fucosyl-(1,6)]-N-acetyl-glucosaminyl}asparagine => H+ + keratan sulfate I biosynthesis, precursor 1 + CMP  (Golgi apparatus)
   Genes: (ST3GAL3) or (ST3GAL3) or (ST3GAL3) or (ST3GAL3) or (ST3GAL3) or (ST3GAL3) or (ST3GAL3) or (ST3GAL3) or (ST3GAL3) or (ST3GAL3) or (ST3GAL3)
   Evidence: PMID 8333853

24. N-acetyllactosaminide beta-1,3-N-acetylglucosaminyltransferase, Golgi apparatus (AG13T4g), EC 2.4.1.149
   UDP-N-acetyl-alpha-D-glucosamine(2-) + keratan sulfate I biosynthesis, precursor 1 => H+ + UDP + keratan sulfate I biosynthesis, precursor 2  (Golgi apparatus)
   Genes: (B4GAT1) or (B3GNT2) or (B3GNT7) or (B3GNT3) or (B3GNT8) or (QTGAL) or (B3GNT8) or (B3GNT2) or (B3GNT4)
   Evidence: PMID 10747980, 11042166, 12061784, 12512857, 15560372, 15620693, 9405606

25. beta-N-acetylglucosaminylglycopeptide beta-1,4-galactosyltransferase, Golgi (G14T6g), EC 2.4.1.38
   UDP-D-galactose(2-) + keratan sulfate I biosynthesis, precursor 2 => H+ + UDP + keratan sulfate I biosynthesis, precursor 3  (Golgi apparatus)
   Genes: (B4GALT3) or (B4GALT1) or (B4GALT2) or (B4GALT2) or (B4GALT5)
   Evidence: PMID 12512857, 1903938, 3094506, 3144273, 9405390, 9435216
   Note: Keratan sulfate I biosynthesis NCD

26. N-acetyllactosaminide beta-1,3-N-acetylglucosaminyltransferase, Golgi apparatus (AG13T5g), EC 2.4.1.149
   UDP-N-acetyl-alpha-D-glucosamine(2-) + keratan sulfate I biosynthesis, precursor 3 => H+ + UDP + keratan sulfate I biosynthesis, precursor 4  (Golgi apparatus)
   Genes: (B3GNT4) or (B3GNT8) or (B4GAT1) or (QTGAL) or (B3GNT8) or (B3GNT7) or (B3GNT3) or (B3GNT2) or (B3GNT2)
   Evidence: PMID 10747980, 11042166, 12061784, 12512857, 15560372, 15620693, 9405606

27. galactose/N-acetylglucosamine 6-O-sulfotransferase, Golgi apparatus (S6T4g)
   keratan sulfate I biosynthesis, precursor 4 + (2R,3S,4R,5R)-5-(6-amino-9H-purin-9-yl)-4-hydroxy-2-({[(sulfonatooxy)phosphinato]oxy}methyl)oxolan-3-yl phosphate => H+ + keratan sulfate I biosynthesis, precursor 5 + adenosine 3',5'-bismonophosphate(4-)  (Golgi apparatus)
   Genes: (CHST5) or (CHST2) or (CHST5) or (CHST4) or (CHST6)
   Evidence: PMID 10330415, 10491328, 10913333, 11278593, 12403612, 12855678, 9722682

28. beta-N-acetylglucosaminylglycopeptide beta-1,4-galactosyltransferase, Golgi (G14T7g), EC 2.4.1.38
   UDP-D-galactose(2-) + keratan sulfate I biosynthesis, precursor 5 => H+ + UDP + keratan sulfate I biosynthesis, precursor 6  (Golgi apparatus)
   Genes: (B4GALT2) or (B4GALT3) or (B4GALT1) or (B4GALT5) or (B4GALT2)
   Evidence: PMID 12512857, 1903938, 3094506, 3144273, 9405390, 9435216
   Note: Keratan sulfate I biosynthesis NCD

29. N-acetyllactosaminide beta-1,3-N-acetylglucosaminyltransferase, Golgi apparatus (AG13T6g), EC 2.4.1.149
   UDP-N-acetyl-alpha-D-glucosamine(2-) + keratan sulfate I biosynthesis, precursor 6 => H+ + UDP + keratan sulfate I biosynthesis, precursor 7  (Golgi apparatus)
   Genes: (B3GNT4) or (B3GNT8) or (B4GAT1) or (QTGAL) or (B3GNT8) or (B3GNT7) or (B3GNT3) or (B3GNT2) or (B3GNT2)
   Evidence: PMID 10747980, 11042166, 12061784, 12512857, 15560372, 15620693, 9405606

30. galactose/N-acetylglucosamine 6-O-sulfotransferase, Golgi apparatus (S6T5g)
   keratan sulfate I biosynthesis, precursor 7 + (2R,3S,4R,5R)-5-(6-amino-9H-purin-9-yl)-4-hydroxy-2-({[(sulfonatooxy)phosphinato]oxy}methyl)oxolan-3-yl phosphate => H+ + keratan sulfate I biosynthesis, precursor 8 + adenosine 3',5'-bismonophosphate(4-)  (Golgi apparatus)
   Genes: (CHST5) or (CHST2) or (CHST5) or (CHST4) or (CHST6)
   Evidence: PMID 10330415, 10491328, 10913333, 11278593, 12403612, 12855678, 9722682

31. beta-N-acetylglucosaminylglycopeptide beta-1,4-galactosyltransferase, Golgi (G14T8g), EC 2.4.1.38
   UDP-D-galactose(2-) + keratan sulfate I biosynthesis, precursor 8 => H+ + UDP + keratan sulfate I biosynthesis, precursor 9  (Golgi apparatus)
   Genes: (B4GALT3) or (B4GALT1) or (B4GALT2) or (B4GALT2) or (B4GALT5)
   Evidence: PMID 12512857, 1903938, 3094506, 3144273, 9405390, 9435216
   Note: Keratan sulfate I biosynthesis NCD

32. N-acetyllactosaminide beta-1,3-N-acetylglucosaminyltransferase, Golgi apparatus (AG13T7g), EC 2.4.1.149
   UDP-N-acetyl-alpha-D-glucosamine(2-) + keratan sulfate I biosynthesis, precursor 9 => H+ + UDP + keratan sulfate I biosynthesis, precursor 10  (Golgi apparatus)
   Genes: (B3GNT4) or (B3GNT8) or (B4GAT1) or (QTGAL) or (B3GNT8) or (B3GNT7) or (B3GNT3) or (B3GNT2) or (B3GNT2)
   Evidence: PMID 10747980, 11042166, 12061784, 12512857, 15560372, 15620693, 9405606

33. galactose/N-acetylglucosamine 6-O-sulfotransferase, Golgi apparatus (S6T6g)
   keratan sulfate I biosynthesis, precursor 10 + (2R,3S,4R,5R)-5-(6-amino-9H-purin-9-yl)-4-hydroxy-2-({[(sulfonatooxy)phosphinato]oxy}methyl)oxolan-3-yl phosphate => H+ + keratan sulfate I biosynthesis, precursor 11 + adenosine 3',5'-bismonophosphate(4-)  (Golgi apparatus)
   Genes: (CHST5) or (CHST2) or (CHST5) or (CHST4) or (CHST6)
   Evidence: PMID 10330415, 10491328, 10913333, 11278593, 12403612, 12855678, 9722682

34. beta-N-acetylglucosaminylglycopeptide beta-1,4-galactosyltransferase, Golgi (G14T9g), EC 2.4.1.38
   UDP-D-galactose(2-) + keratan sulfate I biosynthesis, precursor 11 => H+ + UDP + keratan sulfate I biosynthesis, precursor 12  (Golgi apparatus)
   Genes: (B4GALT3) or (B4GALT1) or (B4GALT2) or (B4GALT2) or (B4GALT5)
   Evidence: PMID 12512857, 1903938, 3094506, 3144273, 9405390, 9435216
   Note: Keratan sulfate I biosynthesis NCD

35. N-acetyllactosaminide beta-1,3-N-acetylglucosaminyltransferase, Golgi apparatus (AG13T8g), EC 2.4.1.149
   UDP-N-acetyl-alpha-D-glucosamine(2-) + keratan sulfate I biosynthesis, precursor 12 => H+ + UDP + keratan sulfate I biosynthesis, precursor 13  (Golgi apparatus)
   Genes: (B3GNT4) or (B3GNT8) or (B4GAT1) or (QTGAL) or (B3GNT8) or (B3GNT7) or (B3GNT3) or (B3GNT2) or (B3GNT2)
   Evidence: PMID 10747980, 11042166, 12061784, 12512857, 15560372, 15620693, 9405606

36. galactose/N-acetylglucosamine 6-O-sulfotransferase, Golgi apparatus (S6T7g)
   keratan sulfate I biosynthesis, precursor 13 + (2R,3S,4R,5R)-5-(6-amino-9H-purin-9-yl)-4-hydroxy-2-({[(sulfonatooxy)phosphinato]oxy}methyl)oxolan-3-yl phosphate => H+ + keratan sulfate I biosynthesis, precursor 14 + adenosine 3',5'-bismonophosphate(4-)  (Golgi apparatus)
   Genes: (CHST5) or (CHST2) or (CHST5) or (CHST4) or (CHST6)
   Evidence: PMID 10330415, 10491328, 10913333, 11278593, 12403612, 12855678, 9722682

37. beta-N-acetylglucosaminylglycopeptide beta-1,4-galactosyltransferase, Golgi (G14T10g), EC 2.4.1.38
   UDP-D-galactose(2-) + keratan sulfate I biosynthesis, precursor 14 => H+ + UDP + keratan sulfate I biosynthesis, precursor 15  (Golgi apparatus)
   Genes: (B4GALT5) or (B4GALT1) or (B4GALT3) or (B4GALT2) or (B4GALT2)
   Evidence: PMID 12512857, 1903938, 3094506, 3144273, 9405390, 9435216
   Note: Keratan sulfate I biosynthesis NCD

38. N-acetyllactosaminide beta-1,3-N-acetylglucosaminyltransferase, Golgi apparatus (AG13T9g), EC 2.4.1.149
   UDP-N-acetyl-alpha-D-glucosamine(2-) + keratan sulfate I biosynthesis, precursor 15 => H+ + UDP + keratan sulfate I biosynthesis, precursor 16  (Golgi apparatus)
   Genes: (QTGAL) or (B3GNT4) or (B3GNT3) or (B3GNT8) or (B3GNT2) or (B3GNT8) or (B3GNT2) or (B4GAT1) or (B3GNT7)
   Evidence: PMID 10747980, 11042166, 12061784, 12512857, 15560372, 15620693, 9405606

39. galactose/N-acetylglucosamine 6-O-sulfotransferase, Golgi apparatus (S6T8g)
   keratan sulfate I biosynthesis, precursor 16 + (2R,3S,4R,5R)-5-(6-amino-9H-purin-9-yl)-4-hydroxy-2-({[(sulfonatooxy)phosphinato]oxy}methyl)oxolan-3-yl phosphate => H+ + keratan sulfate I biosynthesis, precursor 17 + adenosine 3',5'-bismonophosphate(4-)  (Golgi apparatus)
   Genes: (CHST5) or (CHST2) or (CHST5) or (CHST4) or (CHST6)
   Evidence: PMID 10330415, 10491328, 10913333, 11278593, 12403612, 12855678, 9722682

40. beta-N-acetylglucosaminylglycopeptide beta-1,4-galactosyltransferase, Golgi (G14T11g), EC 2.4.1.38
   UDP-D-galactose(2-) + keratan sulfate I biosynthesis, precursor 17 => H+ + UDP + keratan sulfate I biosynthesis, precursor 18  (Golgi apparatus)
   Genes: (B4GALT3) or (B4GALT2) or (B4GALT2) or (B4GALT1) or (B4GALT5)
   Evidence: PMID 12512857, 1903938, 3094506, 3144273, 9405390, 9435216
   Note: Keratan sulfate I biosynthesis NCD

41. N-acetyllactosaminide beta-1,3-N-acetylglucosaminyltransferase, Golgi apparatus (AG13T10g), EC 2.4.1.149
   UDP-N-acetyl-alpha-D-glucosamine(2-) + keratan sulfate I biosynthesis, precursor 18 => H+ + UDP + keratan sulfate I biosynthesis, precursor 19  (Golgi apparatus)
   Genes: (B3GNT4) or (B3GNT2) or (B4GAT1) or (QTGAL) or (B3GNT8) or (B3GNT7) or (B3GNT8) or (B3GNT3) or (B3GNT2)
   Evidence: PMID 10747980, 11042166, 12061784, 12512857, 15560372, 15620693, 9405606

42. galactose/N-acetylglucosamine 6-O-sulfotransferase, Golgi apparatus (S6T9g)
   keratan sulfate I biosynthesis, precursor 19 + (2R,3S,4R,5R)-5-(6-amino-9H-purin-9-yl)-4-hydroxy-2-({[(sulfonatooxy)phosphinato]oxy}methyl)oxolan-3-yl phosphate => H+ + keratan sulfate I biosynthesis, precursor 20 + adenosine 3',5'-bismonophosphate(4-)  (Golgi apparatus)
   Genes: (CHST5) or (CHST2) or (CHST5) or (CHST4) or (CHST6)
   Evidence: PMID 10330415, 10491328, 10913333, 11278593, 12403612, 12855678, 9722682

43. beta-N-acetylglucosaminylglycopeptide beta-1,4-galactosyltransferase, Golgi (G14T12g), EC 2.4.1.38
   UDP-D-galactose(2-) + keratan sulfate I biosynthesis, precursor 20 => H+ + UDP + keratan sulfate I biosynthesis, precursor 21  (Golgi apparatus)
   Genes: (B4GALT3) or (B4GALT1) or (B4GALT2) or (B4GALT2) or (B4GALT5)
   Evidence: PMID 12512857, 1903938, 3094506, 3144273, 9405390, 9435216
   Note: Keratan sulfate I biosynthesis NCD

44. N-acetyllactosaminide beta-1,3-N-acetylglucosaminyltransferase, Golgi apparatus (AG13T11g), EC 2.4.1.149
   UDP-N-acetyl-alpha-D-glucosamine(2-) + keratan sulfate I biosynthesis, precursor 21 => H+ + UDP + keratan sulfate I biosynthesis, precursor 22  (Golgi apparatus)
   Genes: (B3GNT4) or (B3GNT8) or (B4GAT1) or (QTGAL) or (B3GNT8) or (B3GNT7) or (B3GNT3) or (B3GNT2) or (B3GNT2)
   Evidence: PMID 10747980, 11042166, 12061784, 12512857, 15560372, 15620693, 9405606

45. galactose/N-acetylglucosamine 6-O-sulfotransferase, Golgi apparatus (S6T10g)
   keratan sulfate I biosynthesis, precursor 22 + (2R,3S,4R,5R)-5-(6-amino-9H-purin-9-yl)-4-hydroxy-2-({[(sulfonatooxy)phosphinato]oxy}methyl)oxolan-3-yl phosphate => H+ + keratan sulfate I biosynthesis, precursor 23 + adenosine 3',5'-bismonophosphate(4-)  (Golgi apparatus)
   Genes: (CHST5) or (CHST2) or (CHST5) or (CHST4) or (CHST6)
   Evidence: PMID 10330415, 10491328, 10913333, 11278593, 12403612, 12855678, 9722682

46. beta-N-acetylglucosaminylglycopeptide beta-1,4-galactosyltransferase, Golgi (G14T13g), EC 2.4.1.38
   UDP-D-galactose(2-) + keratan sulfate I biosynthesis, precursor 23 => H+ + UDP + keratan sulfate I biosynthesis, precursor 24  (Golgi apparatus)
   Genes: (B4GALT3) or (B4GALT1) or (B4GALT2) or (B4GALT2) or (B4GALT5)
   Evidence: PMID 12512857, 1903938, 3094506, 3144273, 9405390, 9435216
   Note: Keratan sulfate I biosynthesis NCD

47. N-acetyllactosaminide beta-1,3-N-acetylglucosaminyltransferase, Golgi apparatus (AG13T12g), EC 2.4.1.149
   UDP-N-acetyl-alpha-D-glucosamine(2-) + keratan sulfate I biosynthesis, precursor 24 => H+ + UDP + keratan sulfate I biosynthesis, precursor 25  (Golgi apparatus)
   Genes: (B3GNT4) or (B3GNT8) or (B4GAT1) or (QTGAL) or (B3GNT8) or (B3GNT7) or (B3GNT3) or (B3GNT2) or (B3GNT2)
   Evidence: PMID 10747980, 11042166, 12061784, 12512857, 15560372, 15620693, 9405606

48. galactose/N-acetylglucosamine 6-O-sulfotransferase, Golgi apparatus (S6T11g)
   keratan sulfate I biosynthesis, precursor 25 + (2R,3S,4R,5R)-5-(6-amino-9H-purin-9-yl)-4-hydroxy-2-({[(sulfonatooxy)phosphinato]oxy}methyl)oxolan-3-yl phosphate => H+ + keratan sulfate I biosynthesis, precursor 26 + adenosine 3',5'-bismonophosphate(4-)  (Golgi apparatus)
   Genes: (CHST5) or (CHST2) or (CHST5) or (CHST4) or (CHST6)
   Evidence: PMID 10330415, 10491328, 10913333, 11278593, 12403612, 12855678, 9722682

49. beta-N-acetylglucosaminylglycopeptide beta-1,4-galactosyltransferase, Golgi (G14T14g), EC 2.4.1.38
   UDP-D-galactose(2-) + keratan sulfate I biosynthesis, precursor 26 => H+ + UDP + keratan sulfate I biosynthesis, precursor 27  (Golgi apparatus)
   Genes: (B4GALT3) or (B4GALT2) or (B4GALT2) or (B4GALT1) or (B4GALT5)
   Evidence: PMID 12512857, 1903938, 3094506, 3144273, 9405390, 9435216
   Note: Keratan sulfate I biosynthesis NCD

50. N-acetyllactosaminide beta-1,3-N-acetylglucosaminyltransferase, Golgi apparatus (AG13T13g), EC 2.4.1.149
   UDP-N-acetyl-alpha-D-glucosamine(2-) + keratan sulfate I biosynthesis, precursor 27 => H+ + UDP + keratan sulfate I biosynthesis, precursor 28  (Golgi apparatus)
   Genes: (B3GNT4) or (B3GNT8) or (B4GAT1) or (QTGAL) or (B3GNT8) or (B3GNT7) or (B3GNT3) or (B3GNT2) or (B3GNT2)
   Evidence: PMID 10747980, 11042166, 12061784, 12512857, 15560372, 15620693, 9405606

51. galactose/N-acetylglucosamine 6-O-sulfotransferase, Golgi apparatus (S6T12g)
   keratan sulfate I biosynthesis, precursor 28 + (2R,3S,4R,5R)-5-(6-amino-9H-purin-9-yl)-4-hydroxy-2-({[(sulfonatooxy)phosphinato]oxy}methyl)oxolan-3-yl phosphate => H+ + keratan sulfate I biosynthesis, precursor 29 + adenosine 3',5'-bismonophosphate(4-)  (Golgi apparatus)
   Genes: (CHST5) or (CHST2) or (CHST4) or (CHST6) or (CHST5)
   Evidence: PMID 10330415, 10491328, 10913333, 11278593, 12403612, 12855678, 9722682

52. beta-N-acetylglucosaminylglycopeptide beta-1,4-galactosyltransferase, Golgi (G14T15g), EC 2.4.1.38
   UDP-D-galactose(2-) + keratan sulfate I biosynthesis, precursor 29 => H+ + UDP + keratan sulfate I biosynthesis, precursor 30  (Golgi apparatus)
   Genes: (B4GALT3) or (B4GALT1) or (B4GALT2) or (B4GALT2) or (B4GALT5)
   Evidence: PMID 12512857, 1903938, 3094506, 3144273, 9405390, 9435216
   Note: Keratan sulfate I biosynthesis NCD

53. N-acetyllactosaminide beta-1,3-N-acetylglucosaminyltransferase, Golgi apparatus (AG13T14g), EC 2.4.1.149
   UDP-N-acetyl-alpha-D-glucosamine(2-) + keratan sulfate I biosynthesis, precursor 30 => H+ + UDP + keratan sulfate I biosynthesis, precursor 31  (Golgi apparatus)
   Genes: (B3GNT4) or (B3GNT8) or (B4GAT1) or (QTGAL) or (B3GNT8) or (B3GNT7) or (B3GNT3) or (B3GNT2) or (B3GNT2)
   Evidence: PMID 10747980, 11042166, 12061784, 12512857, 15560372, 15620693, 9405606

54. galactose/N-acetylglucosamine 6-O-sulfotransferase, Golgi apparatus (S6T13g)
   keratan sulfate I biosynthesis, precursor 31 + (2R,3S,4R,5R)-5-(6-amino-9H-purin-9-yl)-4-hydroxy-2-({[(sulfonatooxy)phosphinato]oxy}methyl)oxolan-3-yl phosphate => H+ + keratan sulfate I biosynthesis, precursor 32 + adenosine 3',5'-bismonophosphate(4-)  (Golgi apparatus)
   Genes: (CHST6) or (CHST4) or (CHST5) or (CHST5) or (CHST2)
   Evidence: PMID 10330415, 10491328, 10913333, 11278593, 12403612, 12855678, 9722682

55. beta-N-acetylglucosaminylglycopeptide beta-1,4-galactosyltransferase, Golgi (G14T16g), EC 2.4.1.38
   UDP-D-galactose(2-) + keratan sulfate I biosynthesis, precursor 32 => H+ + UDP + keratan sulfate I biosynthesis, precursor 33  (Golgi apparatus)
   Genes: (B4GALT3) or (B4GALT1) or (B4GALT2) or (B4GALT2) or (B4GALT5)
   Evidence: PMID 12512857, 1903938, 3094506, 3144273, 9405390, 9435216
   Note: Keratan sulfate I biosynthesis NCD

56. N-acetyllactosaminide beta-1,3-N-acetylglucosaminyltransferase, Golgi apparatus (AG13T15g), EC 2.4.1.149
   UDP-N-acetyl-alpha-D-glucosamine(2-) + keratan sulfate I biosynthesis, precursor 33 => H+ + UDP + keratan sulfate I biosynthesis, precursor 34  (Golgi apparatus)
   Genes: (B3GNT4) or (B3GNT8) or (B4GAT1) or (QTGAL) or (B3GNT8) or (B3GNT7) or (B3GNT3) or (B3GNT2) or (B3GNT2)
   Evidence: PMID 10747980, 11042166, 12061784, 12512857, 15560372, 15620693, 9405606

57. galactose/N-acetylglucosamine 6-O-sulfotransferase, Golgi apparatus (S6T14g)
   keratan sulfate I biosynthesis, precursor 34 + (2R,3S,4R,5R)-5-(6-amino-9H-purin-9-yl)-4-hydroxy-2-({[(sulfonatooxy)phosphinato]oxy}methyl)oxolan-3-yl phosphate => H+ + keratan sulfate I biosynthesis, precursor 35 + adenosine 3',5'-bismonophosphate(4-)  (Golgi apparatus)
   Genes: (CHST5) or (CHST2) or (CHST5) or (CHST4) or (CHST6)
   Evidence: PMID 10330415, 10491328, 10913333, 11278593, 12403612, 12855678, 9722682

58. beta-N-acetylglucosaminylglycopeptide beta-1,4-galactosyltransferase, Golgi (G14T17g), EC 2.4.1.38
   UDP-D-galactose(2-) + keratan sulfate I biosynthesis, precursor 35 => H+ + UDP + keratan sulfate I biosynthesis, precursor 36  (Golgi apparatus)
   Genes: (B4GALT3) or (B4GALT2) or (B4GALT2) or (B4GALT1) or (B4GALT5)
   Evidence: PMID 12512857, 1903938, 3094506, 3144273, 9405390, 9435216
   Note: Keratan sulfate I biosynthesis NCD

59. galactose/N-acetylglucosamine 6-O-sulfotransferase, Golgi apparatus (S6T15g)
   keratan sulfate I biosynthesis, precursor 36 + (2R,3S,4R,5R)-5-(6-amino-9H-purin-9-yl)-4-hydroxy-2-({[(sulfonatooxy)phosphinato]oxy}methyl)oxolan-3-yl phosphate => H+ + adenosine 3',5'-bismonophosphate(4-) + keratan sulfate I  (Golgi apparatus)
   Genes: (CHST1) or (CHST3)
   Evidence: PMID 12403612, 8991509, 9405439, 9714738

Genes: B3GNT4, B3GNT2, B4GAT1, QTGAL, B3GNT8, B3GNT7, B3GNT3, B4GALT5, B4GALT1, B4GALT3, B4GALT2, ST3GAL4, ST3GAL1, ST3GAL2, ST3GAL3, CHST5, CHST2, CHST4, CHST6, CHST1, CHST3